AGORA2 Escherichia coli 2866450: Exchange/demand reaction
Organism: Escherichia coli 2866450
585 reactions and 115 genes.

1. Demand for ATP, Cytosolic (DM_atp_c_)
   ATP + H2O => ADP + H+ + phosphate  (cytosol)

2. DNA replication (dreplication)
   => DNA replication  (cytosol)
   Genes: unknown genes and EC2866450_RS22050 and EC2866450_RS18365 and unknown gene and EC2866450_RS14420 and EC2866450_RS18405 and EC2866450_RS22055 and EC2866450_RS03420 and EC2866450_RS04215 and unknown gene and (EC2866450_RS18595 or WP_000710150.1 or WP_000918827.1) and (EC2866450_RS25370 or EC2866450_RS14130 or EC2866450_RS23940 or WP_000290816.1 or WP_000126652.1) and EC2866450_RS23245 and unknown gene and (EC2866450_RS22040 or WP_000072067.1) and unknown gene and EC2866450_RS06955 and unknown genes and EC2866450_RS22615 and (EC2866450_RS07985 or WP_001342100.1) and (WP_001281218.1 or EC2866450_RS13290)

3. Protein biosynthesis (pbiosynthesis)
   => Protein biosynthesis  (cytosol)
   Genes: EC2866450_RS19530 and EC2866450_RS21255 and EC2866450_RS10415 and EC2866450_RS19985 and EC2866450_RS19990 and EC2866450_RS19945 and EC2866450_RS24800 and EC2866450_RS19950 and EC2866450_RS01800 and EC2866450_RS22060 and EC2866450_RS20015 and EC2866450_RS19335 and EC2866450_RS20000 and EC2866450_RS19940 and EC2866450_RS03685 and EC2866450_RS18590 and EC2866450_RS23545 and unknown gene and EC2866450_RS19330 and EC2866450_RS19890 and EC2866450_RS19935 and EC2866450_RS10395 and EC2866450_RS19955 and EC2866450_RS10400 and EC2866450_RS04225 and EC2866450_RS20270 and EC2866450_RS20055 and EC2866450_RS19965 and EC2866450_RS10410 and EC2866450_RS23535 and unknown gene and EC2866450_RS25100 and EC2866450_RS19535 and EC2866450_RS14380 and EC2866450_RS10000 and EC2866450_RS10425 and (EC2866450_RS02370 or EC2866450_RS23250) and EC2866450_RS12695 and EC2866450_RS21260 and unknown gene and EC2866450_RS24785 and EC2866450_RS21690 and EC2866450_RS20050 and EC2866450_RS00955 and EC2866450_RS15780 and EC2866450_RS24795 and unknown gene and (EC2866450_RS24295 or EC2866450_RS17015) and EC2866450_RS19930 and EC2866450_RS23540 and EC2866450_RS19915 and EC2866450_RS19900 and EC2866450_RS11280 and EC2866450_RS15445 and EC2866450_RS19880 and EC2866450_RS20010 and EC2866450_RS06115 and (EC2866450_RS19845 or EC2866450_RS27785 or WP_000004432.1) and EC2866450_RS19895 and EC2866450_RS20005 and EC2866450_RS19960 and EC2866450_RS05785 and EC2866450_RS00970 and EC2866450_RS06905 and EC2866450_RS15430 and EC2866450_RS19920 and EC2866450_RS19980 and (EC2866450_RS02365 or EC2866450_RS19905) and EC2866450_RS19230 and EC2866450_RS19970 and EC2866450_RS01705 and EC2866450_RS11220 and EC2866450_RS21685 and EC2866450_RS19995 and EC2866450_RS14925 and EC2866450_RS19975 and EC2866450_RS19925

4. RNA transcription (rtranscription)
   => RNA transcription  (cytosol)
   Genes: unknown gene and EC2866450_RS18545 and EC2866450_RS19885 and EC2866450_RS15235 and (WP_000239730.1 or EC2866450_RS22065) and unknown gene and EC2866450_RS23555 and (WP_001031055.1 or EC2866450_RS19250) and EC2866450_RS15435 and EC2866450_RS13735 and EC2866450_RS23550 and (WP_000437371.1 or EC2866450_RS18600) and unknown gene

Boundary reactions, cytosol, leaves the system: 4-Hydroxy-benzyl alcohol; 5-deoxyribose; 5-Methylthio-D-ribose; S-Adenosyl-4-methylthio-2-oxobutanoate; glycolaldehyde; Hydroquinone; Sodium; Biotin; 5-Deoxyadenosine; glycine betaine; KDO(2)-lipid IV(A) with laurate; [ThiS protein].

Boundary reactions, cytosol, both ways: 4,5-dihydroxy-2,3-pentanedione; Produced biomass; Peptidoglycan polymer (n-1 subunits); 5,6-Dimethylbenzimidazole; Sulfur; Thiocarboxy-[ThiS protein].

Boundary reactions, extracellular space, both ways: 1,5-Diaminopentane; 1-hydroxy S-ibuprofen; 1-hydroxy S-ibuprofen-glucuronide; 1-OH-midazolam-glucuronide; 1-OH-midazolam; 2-Dehydro-3-deoxy-D-gluconate; 2-Demethylmenaquinone 8; 2-hydroxy-atorvastatin-acid / ortho-hydroxy-atorvastatin acid; 2-hydroxy-atorvastatin-acyl-glucuronide; 2-hydroxy-atorvastatin-lactone / ortho-hydroxy-atorvastatin lactone; 2-hydroxy-atorvastatin-lactone-glucuronide; 2-hydroxy-S-ibuprofen; 2-hydroxy S-ibuprofen-glucuronide; 2-Hydroxyphenylacetate; 2-Oxobutanoate; 2-Hydroxycarbamazepine; 2-Hydroxy Carbamazepine Glucuronide; 2-Hydroxymetronidazole; 2-Hydroxymetronidazole Glucuronide; (3,4-dihydroxyphenyl)acetate; L-dopa; 3-hydroxy S-ibuprofen; 3-hydroxy S-ibuprofen-glucuronide; 3-Hydroxyphenylacetate; 3-methoxy-acetaminophen; 3-Hydroxycarbamazepine; 3-Hydroxy Carbamazepine Glucuronide; 3-Hydroxydesloratadine; 3-Hydroxydesloratadine Glucuronide; 3-Hydroxy N-Desethylamiodarone (3-Hydroxy_MDEA) (M8); 3-Hydroxy N-Desethylamiodarone Glucuronide (3-Hydroxy_MDEA_Glc) (M15); 3-Hydroxymorphinan; 3-Hydroxymorphinan O-Glucuronide; 4-Aminobutanoate; 4-Aminobenzoate; 4-Dehydroxytempol; 4-Dehydroxytempol 1-O-Glucuronide; 4-OH-midazolam-glucuronide; (4-hydroxyphenyl)acetaldehyde; 4-Hydroxydiclofenac; 4-Hydroxydiclofenac Glucuronide; 4-Hydroxybenzyl Ketoprofen; 4-Hydroxybenzyl Ketoprofen Glucuronide; 4-Hydroxy Levamisole (M1); 4-Hydroxy Levamisole Glucuronide; 4-Hydroxymethamphetamine; 4-Hydroxymethamphetamine Glucuronide; 4-Hydroxypropanolol; 4-Hydroxypropranolol Glucuronide; 4-Hydroxytriazolam; 4-Hydroxy Triazolam Glucuronide; 4-Hydroxyvoriconazole; 4-Hydroxyvoriconazole Glucuronide; 4-OH-midazolam; 5-Aminosalicylic Acid (Mesalamine); 5-Fluorouracil; 5-Methyltetrahydrofolate; 5-Hydroxy-Sulfapyridine; 5-Hydroxy-Sulfapyridine-O-Glucuronide; 5-hydroxy-fluvastatin; 5-hydroxy-fluvastatin-glucuronide; 6-beta-OH-gliclazide; 6-beta-OH-gliclazide-glucuronide; 6-hydroxy-fluvastatin; 6-hydroxy-fluvastatin-glucuronide; 7-Aminoclonazepam; 7-beta-OH-gliclazide; 7-beta-OH-gliclazide-glucuronide; 7-Dehydrochenodeoxycholate; 3alpha,12alpha-Dihydroxy-7-oxo-5beta-cholanate; 7-hydroxy-Efavirenz; 7-hydroxy-Efavirenz Glucuronide; 8,14-Dihydroxyefavirenz; 8,14-Dihydroxyefavirenz Glucuronide; 8-hydroxy-Efavirenz; 8-hydroxy-Efavirenz Glucuronide; chenodeoxycholate; L-cysteate(1-); N-Hydroxylated Phenacetin; N-Hydroxylated Phenacetin Glucuronide; R-6-Hydroxywarfarin; R-6-Hydroxywarfarin Glucuronate; R-7-Hydroxywarfarin; R-7-Hydroxy Warfarin Glucuronate; R-8-Hydroxywarfarin; R-8-Hydroxywarfarin Glucuronate; S-4-Hydroxywarfarin; S-4-Hydroxywarfarin Glucuronate; S-6-Hydroxywarfarin; S-6-Hydroxywarfarin Glucuronate; Acetate; N-Acetyl-5-Aminosalicylic Acid; Acetyl 4-Aminobenzoylglycine; Acetyl 4-Aminobenzoylglycine Glucuronide; Acetaldehyde; N-acetyl-D-glucosamine; N-Acetylisoniazid; acetaminophen/ paracetamol; Acetaminophen Glucuronide; Acetaminophen glucuronide; Adenosine; Adenosylcobalamin; 2-Oxoglutarate; D-alanine; L-alanine; L-alanyl-L-aspartate; L-alanyl-L-glutamine; L-alanyl-L-glutamate; L-alanylglycine; L-alanyl-L-histidine; L-alanyl-L-leucine; L-alanyl-L-threonine; Allantoin; 4-Hydroxyalprazolam; 4-Hydroxyalprazolam Glucuronide; Alpha-Hydroxyalprazolam; Alpha-Hydroxyalprazolam Glucuronide; Desmethylalfentanil (AM14); Desmethylalfentanil Glucuronide (AM14 Glucuronide); AM1c (cyclosporine); AM1c-glucuronide (cyclosporine); N-(4-Hydroxyphenyl)Propanamide (AM5); N-(4-Hydroxyphenyl)Propanamide Glucuronide (AM5 Glucuronide); Desmethylnoralfentanil (AM6); Desmethylnoralfentanil Glucuronide (AM6 Glucuronide); Amiodarone; Carboxylamiodarone (M12); Carboxylamiodarone Glucuronide (M19); Amiodarone Glucuronide (M16); 4-Aminobenzoylglycine; 4-Aminobenzoylglycine Glucuronide; Oxidation Product Of M3 M6; Amantadine M6 Glucuronide; 7-Amino Nitrozepam; L-arabinose; Arbutin; L-arginine; L-asparagine; arsenite; arsenate; L-aspartate; atorvastatin-acid; atorvastatin-acyl-glucuronide / G2; atorvastatin-ether-glucuronide -G1; atorvastatin-lactone; atorvastatin-lactone-ether-glucuronide / G3; (Bis-(P-Hydroxyphenyl)-Pyridyl-2-Methane; Bis-(P-Hydroxy-Phenyl)-Pyridyl-2-Methane Glucuronide; BILR 355; BILR M10.

Boundary reactions, extracellular space, both ways: BILR M12; BILR M14; BILR M15; BILR M16; BILR M7; Bosentan; Bosentan Glucuronide; Biotin; butanesulfonate; benzoate; Benzoic Acid Glucuronide; Benzamide; calcium(2+); S-carboxy ibuprofen; S-carboxy ibuprofen glucuronide; Cob(I)alamin; Cob(II)alamin; Carbamazepine; Carbamazepine Glucuronide; Cadmium; CD6168; CD6168 Glucuronide; cellobiose; L-cysteinylglycine; Chloramphenicol; Chloramphenicol 3-Glucuronide; Choline; Cholate; Citrate; Chloride; Celecoxib; Carboxycelecoxib; Carboxycelecoxib Glucuronide; Celecoxib Glucuronide; Clopidogrel Carboxylic Acid; Clopidogrel Acyl-Beta-D-Glucuronide; Carbon dioxide; Co2+; L-Carnitine; cerivastatin-M1; cerivastatin-M23; cytosine; crotonobetaine; Cu2+; cerivastatin-M1-glucuronide; cerivastatin-M23-glucuronide; Cyanate; Cytidine; Clonazepam; Deaminated Amiodarone (M5); Deaminated Amiodarone Glucuronide (M14); 2-deoxyadenosine; Diclofenac; Diclofenac Acyl Glucuronide; deoxycholic acid; Deoxycytidine; Di-N-Desethylamiodarone (DDEA); Di-N-Desethylamiodarone Glucuronide Conjugate (DDEA_Glc); Desmethylastemizole; Desmethylastemozole Glucuronide; Gemcitabine; 2,2-Difluorodeoxyuridine; glycochenodeoxycholate; Deoxyguanosine; 5,6-Dihydro-5-fluorouracil; 2,3-dihydroxicinnamic acid; 3-(2,3-Dihydroxyphenyl)propanoate; Digoxin; Digoxin 16-Glucuronide; Deoxyinosine; Deleobuvir; Deleobuvir Glucuronide; Dimethylamine; Dimethyl sulfide; Dimethyl sulfoxide; 5-O-Desmethyl Donepezil; 6-O-Desmethyldonepezil; Donepezil Metabolite M11; Donepezil Metabolite M12; Donepezil Metabolite M13; Donepezil Metabolite M14; Donepezil Metabolite M9; Etravarine Dihydroxylated (M4, M5, M6); Etravarine Dihydroxylated Glucuronide; Dihydroxyvoriconazole; Dihydroxyvoriconazole Glucuronide; Dopamine; 2-deoxy-D-ribose; Deoxyuridine; Dextrorphan; Dextrorphan O-Glucuronide; Efavirenz; Efavirenz Glucuronide; Eltrombopag; Eltrombopag Glucuronide (M2); Eltrombopag M3 (Glucuronide Conjugate); Eltrombopag M4 (Glucuronide Conjugate); Estradiol c; 17beta-estradiol 3-glucosiduronic acid; Estriol c; 16-Glucuronide-estriol; Estrone cytosol; estrone 3-glucosiduronic acid; Ethanolamine; ethanesulfonate; Ethanol; Ezetimibe; Ezetimibe Glucuronide; formaldehyde; 5-Fluorocytosine; Fe2+; Fe3+; Ferrichrome; Folate; Formate; D-Fructose; D-Fructuronate; L-Fucose 1-phosphate; Fumarate; fluvastatin; fluvstatin-glucuronide; des-isopropyl-dihydro-fluvastatin-tetranor; des-isopropyl-dihydro-fluvastatin-tetranor-glucuronide; D-Glucose 6-phosphate; D-Galactose; D-Galactarate; D-Galactonate; galactitol; D-Galacturonate; D-Glucosamine; gamma-butyrobetaine; glycocholate; glucuronide-conjugate of 3-methoxy-acetaminophen; D-glucose; D-gluconate; D-glucarate(2-); D-glucuronate; L-glutamine; Galantamine; Galantamine Glucuronide; L-glutamate; Glycine; Glycyl-L-asparagine; Glycyl-L-aspartate; glycine betaine; Glycerol; Glycerol 3-phosphate; glycolate; Gly-Cys; Glycyl-L-glutamine.

Boundary reactions, extracellular space, both ways: Glycyl-L-glutamate; Glycylleucine; Glycyl-L-methionine; Glycylphenylalanine; Glycylproline; Glycyl-L-tyrosine; Gemfibrozil; Gemfibrozil 1-O-Beta-Glucuronide; Gemfibrozil M1 (4-Ring Hydroxylated Metabolite); Gemfibrozil M2 (Benzyl Alcohol Metabolite); Gemfibrozil M3 (Benzoic Acid Metabolite); M3 Glucuronide; M2 Glucuronide; M1 Glucuronide; Guanosine; glucuronide-thiomethyl-acetaminophen conjugate; proton; Hydrogen; Water; Hexadecanoate (n-C16:0); hexanesulfonate; Hg2+; L-histidine; Hesperetin; Hesperetin 3,7-Diglucuronide; Hesperetin 3-O-Glucuronide (Aglycone Of Hesperidin); Hesperetin 3-O-Sulfate; Hesperetin 3-O-Glucuronide 7-Sulfate; Hesperetin 7-O-Glucuronide (Aglycone Of Hesperidin); Hesperetin 7-O-Sulfate; Hesperetin 7-O-Glucuronide 3-Sulfate; Hypoxanthine; ibuprofen-S; ibuprofen acyl glucuronide; L-Idonate; L-isoleucine; Indomethacin; Indomethacin Glucuronide; indole-3-acetate; Indole; Inosine; Indinavir; Indanyl Glucuronide M1; Isethionic acid; Isoniazid; Isosorbide 5-Mononitrate; Isosorbide 5-Mononitrate 2-Beta-D-Glucuronide; potassium; Ketoprofen (2-(3-Benzoylphenyl)Propionic Acid); Ketoprofen Glucuronide; D-lactate; L-lactate; Lactulose; Lactose; L-leucine; Losartan-E3174/ losartan-M6; Losartan; Losartan-N1-glucuronide; Losartan-M4 (glucuronide derivative); Losartan-N2-glucuronide / Losartan-M7; L-lysine; L-malate; Maltose; Maltohexaose; maltotriose; D-Mannose; D-Mannose 6-phosphate; mannotriose (beta-1,4); Midazolam; Midazolam Glucuronide; Midazolam-Glucuronide; Melibiose; methanol; D-Methionine; L-methionine; L-methionyl-L-alanine; L-methionine-R-sulfoxide; L-Methionine Sulfoxide; magnesium; Misonidazole; Misonidazole Glucuronide; Mn2+; D-Mannitol; 3-(n-Morpholino)Propanesulfonic Acid; Menaquinone 7; Menaquinone 8; Morphine; Morphine 3-Glucuronide; Morphine 6-Glucuronide; methanesulfonate; Metronidazole; Metronidazole Beta-D-Glucuronide; Sodium; Nicotinate; Nicotinamide; Nitrosochloramphenicol; Ammonium; NMN; Nitrite; Nitrate; Nisoldipine (M5); Nisoldipine (M5) Glucuronide; Norverapamil; Norverapamil Glucuronide; Nitrazepam, Benzalin, Neozepam; O2; octadecanoate (n-C18:0); O-Desmethylepigalantamine; O-Desmethylepigalantamine Glucuronide; O-Desmethylgalantamine; O-Desmethylgalantamine Glucuronide; Etravarine Monohydroxylated (M1, M2, M3); Etravarine Monohydroxylated Glucuronide (M7); P-Hydroxyphenobarbital; Phenobarbital O-Glucuronide; Ornithine; oxalate(2-); phenylacetate; Lead; p-Cresol; L-phenylalanine; Protoheme; p-hydroxyphenylpropionic acid; 3-(3-Hydroxyphenyl)Propionate Glucuronide; Phenacetin Glucuronide; hydrogenphosphate; Pimelate; (R)-Pantothenate; Propionate; Diphosphate; Phenylpropanoate; L-proline; Probenecid; Probenecid Acyl Beta-D-Glucuronide; Prontosil; Prontosil Glucuronide; Propranolol; Propranolol Glucuronide; Paroxetine Mi; Paroxetine Mii; Paroxetine Mii Glucuronide; Paroxetine Mi Glucuronide; Putrescine; pitavastatin; pitavastatin-glucuronide; pravastatin; pravastatin glucuronide; Pyridoxamine; Pyridoxal; Pyridoxine.

Boundary reactions, extracellular space, both ways: R406; Lactam N-Glucuronide Of R406; R529; Glucuronide R529; R788 (Fostamatinib); Regorafenib; regorafenib-N-ß-glucuronide; Repaglinide; Repaglinide Acyl-Beta-D-Glucuronide; D-ribose; Riboflavin; L-Rhamnose; SKF 104557 (N-Despropyl Ropinirole); SKF 104557 Carbamyl Glucuronide; SKF 96990; SKF 96990 Glucuronide; Hydroxy Ropinirole; SKF 89124 Glucuronide; rosuvastatin; rosuvastatin-glucuronide; Salicin; Sb-611855 (Intermediate Of M3); Sb_Y (Intermediate Of M4); D-glucitol; SCH 488128; SCH 57871; SCH 57871 Glucuronide; selenate; selenite; D-serine; L-serine; Nw 1689 (N-Dealkylated Safinamide); Nw 1689 Acyl Glucuronide; Sulfathiazole; Sulfathiazole Glucuronide; Siroheme; simvastatin-acyl-glucuronide; 2-Sulfamoylacetylphenol; 2-Sulfamoylacetylphenol Glucuronide; simvastatin dihydroxy acid form; SN-38; SN38 glucuronide; sulfate; Spermidine; Sulfinpyrazone; Sulfinpyrazone Glucuronide; Sulfinpyrazone Sulfone; Sulfinpyrazone Sulfone Glucuronide; Sitagliptin; Sitagliptin M3 (Ether Glucuronide Conjugate Of A Hydroxylated Derivative); Sitagliptin M4 (N-Carbomyl Glucuronide Conjugate); Stachyose; Succinate; Sucrose; sulfoacetate; D-Tagaturonate; N-(2-Methyl-3-Chlorophenyl)-Anthranilic Acid; Taurine; taurocholate; taurochenodeoxycholate; Taurodeoxycholic acid; Troglitazone; Troglitazone Glucuronide; 5,6,7,8-Tetrahydrofolate; Thiamin; L-threonine; thiomethyl-sulphoxide-conjugate-acetaminophen; Thymidine; Tolfenamic Acid; Tolfenamic Acid 1A; Tolfenamic Acid 1B; Tolfenamic Acid 1X; Tolfenamic Acid 2; Tolfenamic Acid 2A; Tolfenamic Acid 3; Tolfenamic Acid 4; N-(2-Hydroxymethyl-3-Chlorophenyl)-Anthranilic Acid; N-(2-Hydroxymethyl-3-Chloro-4-Hydroxyphenyl)-Anthranilic Acid; N-(2-Formyl-3-Chlorophenyl) Anthranilic Acid; N-(2-Methyl-3- Chloro-4-Hydroxyphenyl)-Anthranilic Acid; Tolfenamic Acid M4A; N-(2-Methyl-3-Chloro-5-Hydroxyphenyl)-Anthranilic Acid; Tolfenamic Acid M5A; Tolfenamic Acid M5B; N-(2-Carboxy-3-Chlorophenyl)-Anthranilic Acid; N-(2-Methyl-3-Chloro-4-Metoxyphenyl)-Anthranilic Acid; Telmisartan; Telmisartan Glucuronide; trimethylamine; thiomethyl-conjugate-acetaminophen; Trimethylamine N-oxide; Tolcapone; Tolcapone N-Acetyl Amino Metabolite; Tolcapone N-Acetyl Amino Glucuronide; Tolcapone Amine Derivative; Tolcapone Amine Glucuronide; Tolcapone 3-Beta-D-Glucuronide; Tempol 1-O-Glucuronide And 4-O-Glucoside; Tempol 4-O-Glucoside; Tempol 4-O-Glucuronide; Tempol Hydroxylamine; Trehalose; L-tryptophan; thiomethyl-sulphoxide-acetaminophen-glucuronide; thiosulfate(2-); tetradecanoate (n-C14:0); L-tyrosine; uracil; Uridine; L-valine; Xanthine; aldehydo-D-xylose; Zinc.

Genes: EC2866450_RS22050, EC2866450_RS18365, EC2866450_RS14420, EC2866450_RS18405, EC2866450_RS22055, EC2866450_RS03420, EC2866450_RS04215, EC2866450_RS18595, WP_000710150.1, WP_000918827.1, EC2866450_RS25370, EC2866450_RS14130, EC2866450_RS23940, WP_000290816.1, WP_000126652.1, EC2866450_RS23245, EC2866450_RS22040, WP_000072067.1, EC2866450_RS06955, EC2866450_RS22615, EC2866450_RS07985, WP_001342100.1, WP_001281218.1, EC2866450_RS13290, EC2866450_RS19530, EC2866450_RS21255, EC2866450_RS10415, EC2866450_RS19985, EC2866450_RS19990, EC2866450_RS19945, EC2866450_RS24800, EC2866450_RS19950, EC2866450_RS01800, EC2866450_RS22060, EC2866450_RS20015, EC2866450_RS19335, EC2866450_RS20000, EC2866450_RS19940, EC2866450_RS03685, EC2866450_RS18590, EC2866450_RS23545, EC2866450_RS19330, EC2866450_RS19890, EC2866450_RS19935, EC2866450_RS10395, EC2866450_RS19955, EC2866450_RS10400, EC2866450_RS04225, EC2866450_RS20270, EC2866450_RS20055, EC2866450_RS19965, EC2866450_RS10410, EC2866450_RS23535, EC2866450_RS25100, EC2866450_RS19535, EC2866450_RS14380, EC2866450_RS10000, EC2866450_RS10425, EC2866450_RS02370, EC2866450_RS23250, EC2866450_RS12695, EC2866450_RS21260, EC2866450_RS24785, EC2866450_RS21690, EC2866450_RS20050, EC2866450_RS00955, EC2866450_RS15780, EC2866450_RS24795, EC2866450_RS24295, EC2866450_RS17015, EC2866450_RS19930, EC2866450_RS23540, EC2866450_RS19915, EC2866450_RS19900, EC2866450_RS11280, EC2866450_RS15445, EC2866450_RS19880, EC2866450_RS20010, EC2866450_RS06115, EC2866450_RS19845, EC2866450_RS27785, WP_000004432.1, EC2866450_RS19895, EC2866450_RS20005, EC2866450_RS19960, EC2866450_RS05785, EC2866450_RS00970, EC2866450_RS06905, EC2866450_RS15430, EC2866450_RS19920, EC2866450_RS19980, EC2866450_RS02365, EC2866450_RS19905, EC2866450_RS19230, EC2866450_RS19970, EC2866450_RS01705, EC2866450_RS11220, EC2866450_RS21685, EC2866450_RS19995, EC2866450_RS14925, EC2866450_RS19975, EC2866450_RS19925, EC2866450_RS18545, EC2866450_RS19885, EC2866450_RS15235, WP_000239730.1, EC2866450_RS22065, EC2866450_RS23555, WP_001031055.1, EC2866450_RS19250, EC2866450_RS15435, EC2866450_RS13735, EC2866450_RS23550, WP_000437371.1, EC2866450_RS18600